One subsystem of SRR9219993.asm1 (Gibbons-Lab/2021_microbiome_course_data), a genome-scale metabolic model of an organism or community that the file does not name: 8 reactions and 12 genes.
The model file names no subsystems; reactions are grouped by the subsystem or pathway that their identifiers have in BiGG, VMH, KEGG or MetaCyc, so a group may be only a fragment of its pathway.

1. Acyl-CoA dehydrogenase (butanoyl-CoA), EC 1.3.1.44, 1.3.1.9, 1.3.99.2
   Crotonoyl-CoA + H+ + NADH → Butanoyl-CoA + NAD+  (cytosol)
   Genes: k141_1346_156

2. Acyl-CoA dehydrogenase (hexanoyl-CoA), EC 1.3.1.44
   H+ + Trans-Hex-2-enoyl-CoA + NADH ⇌ Hexanoyl-CoA (n-C6:0CoA) + NAD+  (cytosol)
   Genes: k141_1346_156 or k141_922_46

3. Acyl-CoA dehydrogenase (octanoyl-CoA), EC 1.3.99.3
   NAD+ + Octanoyl-CoA (n-C8:0CoA) ⇌ H+ + NADH + Trans-Oct-2-enoyl-CoA  (cytosol)
   Genes: k141_1346_156 or k141_922_46

4. Fatty acid  CoA ligase  tetradecanoate
   ATP + CoA + Tetradecanoate (n-C14:0) → AMP + Diphosphate + Tetradecanoyl-CoA (n-C14:0CoA)  (cytosol)
   Genes: k141_1315_49 or k141_2916_189 or k141_2916_84 or k141_487_8 or k141_964_15

5. Acyl-CoA dehydrogenase (tetradecanoyl-CoA), EC 1.3.99.3
   NAD+ + Tetradecanoyl-CoA (n-C14:0CoA) ⇌ H+ + NADH + Trans-Tetradec-2-enoyl-CoA  (cytosol)
   Genes: k141_1346_156 or k141_922_46

6. 3 hydroxyacyl CoA dehydratase  3 hydroxybutanoyl CoA
   (S)-3-Hydroxybutanoyl-CoA ⇌ (R)-3-Hydroxybutyryl-CoA  (cytosol)
   Genes: k141_152_97 or k141_814_23

7. R hydroxy acyl CoA thioesterase  C40
   (R)-3-Hydroxybutyryl-CoA + H2O → (R)-3-Hydroxybutanoate + CoA + H+  (cytosol)
   Genes: k141_557_40

8. HBCH
   (S)-3-Hydroxybutanoyl-CoA + 4 H+ → Crotonyl-CoA + H2O  (cytosol)
   Genes: k141_1346_153 or k141_532_72

Genes: k141_1346_156, k141_922_46, k141_1315_49, k141_2916_189, k141_2916_84, k141_487_8, k141_964_15, k141_152_97, k141_814_23, k141_1346_153, k141_532_72, k141_557_40

Subsystem: Fatty Acid Degradation